Caprolactam degradation in Gluconobacter oxydans (strain 621H)
Subsystem of Path2Models BMID000000140867, a genome-scale metabolic model of Gluconobacter oxydans (strain 621H). It holds 1 reaction and 2 genes.
The model assigns no subsystems; reactions are grouped by the KEGG pathway of their KEGG reaction, so a group may be only a fragment of its pathway. Arrows are two-way because the pipeline did not curate directions.

1. epsilon-Caprolactone lactonohydrolase, EC 3.1.1.-, 3.1.1.17
   H2O + hexano-6-lactone <-> H(+) + 6-hydroxyhexanoate  (intracellular)
   Genes: GOX1375 or GOX1381